AGORA 1.03 Bifidobacterium breve HPH0326: Alanine and aspartate metabolism
Organism: Bifidobacterium breve HPH0326
6 reactions and 14 genes.

reaction | equation | compartment | EC | gene rule | PMID
ALAR: Alanine Racemase | L-alanine ⇌ D-alanine | cytosol | 5.1.1.1 | 6666666.58908.peg.628 | -
ALAALA: D-alanine--D-alanine ligase (EC 6.3.2.4) | 2 D-alanine + ATP → ADP + D-Alanyl-D-alanine + H+ + phosphate | cytosol | - | 6666666.58908.peg.420 | -
ARGSSr: argininosuccinate synthase, reversible | L-aspartate(1-) + ATP + L-citrulline ⇌ AMP + N(omega)-(L-Arginino)succinate + H+ + Diphosphate | cytosol | - | 6666666.58908.peg.1954 | -
ARGSL: Argininosuccinate Lyase | N(omega)-(L-Arginino)succinate ⇌ L-argininium(1+) + Fumarate | cytosol | 4.3.2.1 | 6666666.58908.peg.1955 or 6666666.58908.peg.865 | -
ASPT: L-aspartase | L-aspartate(1-) → Fumarate + Ammonium | cytosol | 4.3.1.1 | (6666666.58908.peg.232 and 6666666.58908.peg.233) or 6666666.58908.peg.428 | -
ASPTA: Aspartate Transaminase | 2-Oxoglutarate + L-aspartate(1-) ⇌ L-glutamate(1-) + Oxaloacetate | cytosol | 2.6.1.1 | 6666666.58908.peg.1235 or 6666666.58908.peg.1814 or 6666666.58908.peg.1826 or 6666666.58908.peg.633 or 6666666.58908.peg.829 or 6666666.58908.peg.941 | -

Genes: 6666666.58908.peg.420, 6666666.58908.peg.628, 6666666.58908.peg.1955, 6666666.58908.peg.865, 6666666.58908.peg.1954, 6666666.58908.peg.232, 6666666.58908.peg.233, 6666666.58908.peg.428, 6666666.58908.peg.1235, 6666666.58908.peg.1814, 6666666.58908.peg.1826, 6666666.58908.peg.633, 6666666.58908.peg.829, 6666666.58908.peg.941